Pathway: Base excision repair - Lacticaseibacillus paracasei BD-II
KEGG pathway lcs03410
Organism: Lacticaseibacillus paracasei BD-II (Prokaryotes > Bacteria > Bacilli > Lacticaseibacillus)
Derived from the reference map by orthology, which does not show that the pathway is active here.
Class: Genetic Information Processing > Replication and repair

Genes:
nth (LCBD_1687): Putative endonuclease III [K10773; EC 3.2.2.-, 4.2.99.18]
LCBD_1141: uracil-DNA glycosylase [K03648; EC 3.2.2.27]
LCBD_0760: hypothetical protein [K03575; EC 3.2.2.31]
mpg (LCBD_1743): N-methylpurine-DNA glycosylase-like protein isoform b [K03652; EC 3.2.2.21]
LCBD_1904: Formamidopyrimidine-DNA glycosylase [K10563; EC 3.2.2.23, 4.2.99.18]
tag (LCBD_0498): DNA-3-methyladenine glycosylase I [K01246; EC 3.2.2.20]
guaA (LCBD_2387): Probable GMP synthase [K01246; EC 3.2.2.20]
LCBD_1148: Exodeoxyribonuclease III [K01142; EC 3.1.11.2]
LCBD_1723: Probable endonuclease 4 [K01151; EC 3.1.21.2]
LCBD_1905: DNA polymerase I [K02335; EC 2.7.7.7]
recJ (LCBD_1757): Single-stranded DNA-specific exonuclease [K07462; EC 3.1.-.-]
lig (LCBD_1194): DNA ligase [K01972; EC 6.5.1.2]
